Inorganic Ion Transport and Metabolism in Escherichia coli (genome 562.58371)
Subsystem of BiGGr 562_58371, a genome-scale metabolic model of Escherichia coli (genome 562.58371). It holds 68 reactions and 69 genes.
The model file names no subsystems; reactions are grouped by the subsystem or pathway that their identifiers have in BiGG, VMH, KEGG or MetaCyc, so a group may be only a fragment of its pathway.

- ATP(4-) [cytosol] + H2O [cytosol] + sulfate [periplasm] -> ADP(3-) [cytosol] + hydron [cytosol] + phosphate [cytosol] + sulfate [cytosol]. sulfate transport via ABC system (periplasm) (EC 3.6.3.25), encoded by (EBJKCNLA_00362 and EBJKCNLA_00361 and EBJKCNLA_00363 and EBJKCNLA_00360) or (EBJKCNLA_02268 and EBJKCNLA_02267 and EBJKCNLA_02269) or (EBJKCNLA_00363 and EBJKCNLA_00362 and EBJKCNLA_00361 and EBJKCNLA_03650).
- hydron [periplasm] + nitrite [periplasm] <-> hydron [cytosol] + nitrite [cytosol]. nitrite transport in via proton symport, reversible (periplasm), encoded by EBJKCNLA_01747 or EBJKCNLA_04284.
- 2 chloride [periplasm] + hydron [cytosol] -> 2 chloride [cytosol] + hydron [periplasm]. chloride transport out via proton antiport (2:1) (periplasm), encoded by EBJKCNLA_02873.
- hydron [periplasm] + potassium(1+) [periplasm] -> hydron [cytosol] + potassium(1+) [cytosol]. potassium transport in via proton symport (periplasm), encoded by (EBJKCNLA_03732 and EBJKCNLA_01670 and EBJKCNLA_04349) or EBJKCNLA_01722 or (EBJKCNLA_01670 and EBJKCNLA_01578 and EBJKCNLA_04349) or EBJKCNLA_03832.
- 4 glutathionate(1-) + 2 hydron + selenite(2-) -> selenodiglutathione(2-) + glutathione disulfide(2-) + 3 H2O in the cytosol. selenate glutathione reductase, no gene assigned.
- selenodiglutathione(2-) + hydron + NADPH(4-) -> glutathioselenol(1-) + glutathionate(1-) + NADP(3-) in the cytosol. selenate glutathione reductase II, no gene assigned.
- glutathioselenol(1-) + NADPH(4-) -> glutathionate(1-) + NADP(3-) + selanide in the cytosol. selenate glutathione reductase III, no gene assigned.
- arsenate(3-) + 2 glutathionate(1-) -> arsenite(3-) + glutathione disulfide(2-) + H2O in the cytosol. arsenate reductase (EC 1.20.4.1), encoded by EBJKCNLA_00295.
- 2 hydron [cytosol] + magnesium(2+) [periplasm] <-> 2 hydron [periplasm] + magnesium(2+) [cytosol]. magnesium (Mg+2) transport in/out via proton antiport (periplasm), no gene assigned.
- aerobactinate(3-) [cytosol] + hydron [periplasm] -> aerobactinate(3-) [periplasm] + hydron [cytosol]. aerobactin secretion (to periplasm), no gene assigned.
- enterobactin [periplasm] + hydron [periplasm] -> enterobactin [extracellular space] + hydron [cytosol]. enterochelin transport (secretion periplasm), encoded by EBJKCNLA_04588.
- 4 iron(2+) + 4 hydron + dioxygen -> 4 iron(3+) + 2 H2O in the periplasm. ferroxidase (EC 1.16.3.1), encoded by EBJKCNLA_02903 or EBJKCNLA_04315.
- ATP(4-) [cytosol] + iron(3+) [periplasm] + H2O [cytosol] -> ADP(3-) [cytosol] + iron(3+) [cytosol] + hydron [cytosol] + phosphate [cytosol]. iron (III) transport via ABC system (periplasm to cytoplasm) (EC 3.6.3.30), no gene assigned.
- cadmium(2+) [cytosol] + hydron [periplasm] -> cadmium(2+) [periplasm] + hydron [cytosol]. cadmium (Cd+2) transport out via proton antiport (periplasm), encoded by EBJKCNLA_03652 or EBJKCNLA_02280.
- cadmium(2+) [periplasm] -> cadmium(2+) [cytosol]. cadmium (+2) transport in via permease (no H+), encoded by EBJKCNLA_04584.
- ATP(4-) [cytosol] + cadmium(2+) [cytosol] + H2O [cytosol] -> ADP(3-) [cytosol] + cadmium(2+) [periplasm] + hydron [cytosol] + phosphate [cytosol]. Cadmium (Cd+2) ABC transporter (periplasm) (EC 3.6.3.3, 3.6.3.46), encoded by EBJKCNLA_04186.
- iron(2+) [periplasm] + hydron [periplasm] -> iron(2+) [cytosol] + hydron [cytosol]. iron (II) transport in via proton symport (periplasm), encoded by EBJKCNLA_00393.
- iron(2+) [cytosol] + hydron [periplasm] -> iron(2+) [periplasm] + hydron [cytosol]. iron (Fe+2) transport out via proton antiport (periplasm), encoded by EBJKCNLA_03652.
- ATP(4-) [cytosol] + iron(2+) [periplasm] + H2O [cytosol] -> ADP(3-) [cytosol] + iron(2+) [cytosol] + hydron [cytosol] + phosphate [cytosol]. iron (II) transport via ABC system (periplasm), encoded by EBJKCNLA_04246.
- iron(2+) [periplasm] -> iron(2+) [cytosol]. iron (+2) transport in via permease (no H+), encoded by EBJKCNLA_04584.
- 3 hydron [periplasm] + 2 sodium(1+) [cytosol] -> 3 hydron [cytosol] + 2 sodium(1+) [periplasm]. sodium proton antiporter (H:NA is 1.5) (periplasm), encoded by EBJKCNLA_01796.
- calcium(2+) [cytosol] + sodium(1+) [periplasm] <-> calcium(2+) [periplasm] + sodium(1+) [cytosol]. calcium / sodium antiporter (1:1), encoded by EBJKCNLA_04437.
- 2 hydron [periplasm] + sodium(1+) [cytosol] -> 2 hydron [cytosol] + sodium(1+) [periplasm]. sodium proton antiporter (H:NA is 2) (periplasm), encoded by EBJKCNLA_03013.
- hydron [periplasm] + sodium(1+) [cytosol] -> hydron [cytosol] + sodium(1+) [periplasm]. sodium transport out via proton antiport (cytoplasm to periplasm), encoded by EBJKCNLA_02181 or EBJKCNLA_01755.
- hydron [periplasm] + zinc(2+) [cytosol] -> hydron [cytosol] + zinc(2+) [periplasm]. zinc (Zn+2) transport out via proton antiport (periplasm), encoded by EBJKCNLA_03652 or EBJKCNLA_02280.
- ATP(4-) [cytosol] + H2O [cytosol] + zinc(2+) [periplasm] -> ADP(3-) [cytosol] + hydron [cytosol] + phosphate [cytosol] + zinc(2+) [cytosol]. zinc (Zn+2) transport via ABC system (periplasm) (EC 3.6.3.5), encoded by EBJKCNLA_00992 and EBJKCNLA_00993 and EBJKCNLA_00994.
- ATP(4-) [cytosol] + H2O [cytosol] + zinc(2+) [cytosol] -> ADP(3-) [cytosol] + hydron [cytosol] + phosphate [cytosol] + zinc(2+) [periplasm]. Zinc (Zn+2) ABC transporter, efflux (periplasm) (EC 3.6.3.5), encoded by EBJKCNLA_04186.
- zinc(2+) [periplasm] -> zinc(2+) [cytosol]. zinc transport in via permease (no H+), encoded by EBJKCNLA_04584.
- hydron [periplasm] + potassium(1+) [cytosol] -> hydron [cytosol] + potassium(1+) [periplasm]. potassium transport out via proton antiport (periplasm), encoded by EBJKCNLA_04301 or EBJKCNLA_02980 or EBJKCNLA_01755 or EBJKCNLA_02181.
- ATP(4-) [cytosol] + H2O [cytosol] + potassium(1+) [periplasm] -> ADP(3-) [cytosol] + hydron [cytosol] + potassium(1+) [cytosol] + phosphate [cytosol]. Potassium ABC transporter (periplasm) (EC 3.6.3.10, 3.6.3.12), encoded by EBJKCNLA_02347 and EBJKCNLA_02348 and EBJKCNLA_02349.
- hydron [periplasm] + mercury(2+) [cytosol] -> hydron [cytosol] + mercury(2+) [periplasm]. mercury (Hg+2) transport out via proton antiport (periplasm), encoded by EBJKCNLA_03652.
- hydron [periplasm] + sulfate [periplasm] -> hydron [cytosol] + sulfate [cytosol]. sulfate transport in via proton symport (periplasm to cytoplasm), encoded by EBJKCNLA_00371.
- 4 copper(1+) + 4 hydron + dioxygen -> 4 copper(2+) + 2 H2O in the periplasm. Cuprous Oxidase (Cu+1) (EC 1.16.3), encoded by EBJKCNLA_02903.
- copper(2+) [periplasm] -> copper(2+) [cytosol]. copper transport in via permease (no H+), encoded by EBJKCNLA_04584.
- ATP(4-) [cytosol] + copper(2+) [cytosol] + H2O [cytosol] -> ADP(3-) [cytosol] + copper(2+) [periplasm] + hydron [cytosol] + phosphate [cytosol]. Copper (Cu+2) ABC transporter (periplasm) (EC 3.6.3, 3.6.3.4), encoded by EBJKCNLA_04186.
- cobalt(2+) [cytosol] + hydron [periplasm] -> cobalt(2+) [periplasm] + hydron [cytosol]. cobalt (Co+2) transport out via proton antiport (periplasm), encoded by EBJKCNLA_02280 or EBJKCNLA_03652.
- cobalt(2+) [periplasm] -> cobalt(2+) [cytosol]. cobalt transport in via permease (no H+), encoded by EBJKCNLA_04584 or EBJKCNLA_03766.
- ATP(4-) [cytosol] + cobalt(2+) [cytosol] + H2O [cytosol] -> ADP(3-) [cytosol] + cobalt(2+) [periplasm] + hydron [cytosol] + phosphate [cytosol]. Cobalt (Co+2) ABC transporter (periplasm), encoded by EBJKCNLA_04186.
- calcium(2+) [cytosol] + hydron [periplasm] -> calcium(2+) [periplasm] + hydron [cytosol]. calcium (Ca+2) transport out via proton antiport (periplasm), encoded by EBJKCNLA_01755.
- hydron [periplasm] + nickel(2+) [cytosol] -> hydron [cytosol] + nickel(2+) [periplasm]. nickle (Ni+2) transport out via proton antiport (periplasm), encoded by EBJKCNLA_03652 or EBJKCNLA_02280.
- ATP(4-) [cytosol] + H2O [cytosol] + nickel(2+) [periplasm] -> ADP(3-) [cytosol] + hydron [cytosol] + nickel(2+) [cytosol] + phosphate [cytosol]. nickel transport via ABC system (uptake, periplasm) (EC 3.6.3.24), encoded by (EBJKCNLA_04175 and EBJKCNLA_04179 and EBJKCNLA_04176 and EBJKCNLA_04178 and EBJKCNLA_04177) or EBJKCNLA_03232.
- ATP(4-) [cytosol] + H2O [cytosol] + nickel(2+) [cytosol] -> ADP(3-) [cytosol] + hydron [cytosol] + nickel(2+) [periplasm] + phosphate [cytosol]. Nickle (Ni+2) ABC transporter (periplasm) (EC 3.6.3.24), encoded by EBJKCNLA_04186.
- nickel(2+) [periplasm] -> nickel(2+) [cytosol]. nickel (+2) transport in via permease (no H+), encoded by EBJKCNLA_03766.
- hydron [periplasm] + manganese(2+) [cytosol] -> hydron [cytosol] + manganese(2+) [periplasm]. manganese (Mn+2) transport out via proton antiport (periplasm), encoded by EBJKCNLA_03652 or EBJKCNLA_02280.
- manganese(2+) [periplasm] -> manganese(2+) [cytosol]. manganese transport in via permease (no H+), encoded by EBJKCNLA_04584.
- hydron [periplasm] + phosphate [periplasm] -> hydron [cytosol] + phosphate [cytosol]. phosphate reversible transport via symport (periplasm), encoded by EBJKCNLA_04156 or EBJKCNLA_04634.
- nitrite [cytosol] + nitrate [periplasm] -> nitrite [periplasm] + nitrate [cytosol]. nitrate transport in via nitrite antiport (periplasm), encoded by EBJKCNLA_01747 or EBJKCNLA_01463.
- enterobactin + 3 H2O -> 3 N-(2,3-dihydroxybenzoyl)-L-serinate + 3 hydron in the cytosol. Enterochelin Esterase (EC 3.1.1), encoded by EBJKCNLA_02447.
- ATP(4-) [cytosol] + copper(1+) [cytosol] + H2O [cytosol] -> ADP(3-) [cytosol] + copper(1+) [periplasm] + hydron [cytosol] + phosphate [cytosol]. Copper (Cu +1) ABC transporter (periplasm) (EC 3.6.3.54), encoded by EBJKCNLA_02539.
- ATP(4-) [cytosol] + H2O [cytosol] + mercury(2+) [cytosol] -> ADP(3-) [cytosol] + hydron [cytosol] + mercury(2+) [periplasm] + phosphate [cytosol]. Mercury (Hg+2) ABC transporter (periplasm), encoded by EBJKCNLA_04186.
- silver(1+) [cytosol] + hydron [extracellular space] -> silver(1+) [extracellular space] + hydron [cytosol]. silver transport out via proton antiport, encoded by EBJKCNLA_02461 and EBJKCNLA_02459 and EBJKCNLA_02460 and EBJKCNLA_02458.
- ammonium [periplasm] <-> ammonium [cytosol]. ammonia reversible transport (periplasm), encoded by EBJKCNLA_02572.
- ATP(4-) [cytosol] + H2O [cytosol] + phosphate [periplasm] -> ADP(3-) [cytosol] + hydron [cytosol] + 2 phosphate [cytosol]. phosphate transport via ABC system (uptake, periplasm) (EC 3.6.3.27), encoded by EBJKCNLA_03854 and EBJKCNLA_03852 and EBJKCNLA_03851 and EBJKCNLA_03853.
- ATP(4-) [cytosol] + H2O [cytosol] + tungstate [periplasm] -> ADP(3-) [cytosol] + hydron [cytosol] + phosphate [cytosol] + tungstate [cytosol]. tungstate transport via ABC system (periplasm) (EC 3.6.3.55), encoded by EBJKCNLA_02268 and EBJKCNLA_02267 and EBJKCNLA_02269.
- ATP(4-) [cytosol] + H2O [cytosol] + molybdate [periplasm] -> ADP(3-) [cytosol] + hydron [cytosol] + molybdate [cytosol] + phosphate [cytosol]. molybdate transport via ABC system (periplasm) (EC 3.6.3.29), encoded by (EBJKCNLA_02268 and EBJKCNLA_02267 and EBJKCNLA_02269) or (EBJKCNLA_00363 and EBJKCNLA_00362 and EBJKCNLA_00361 and EBJKCNLA_03650) or (EBJKCNLA_00360 and EBJKCNLA_00363 and EBJKCNLA_00362 and EBJKCNLA_00361).
- ATP(4-) [cytosol] + H2O [cytosol] + magnesium(2+) [periplasm] -> ADP(3-) [cytosol] + hydron [cytosol] + magnesium(2+) [cytosol] + phosphate [cytosol]. Magnesium (Mg+2) ABC transporter (ubtake, periplasm) (EC 3.6.3.2), encoded by EBJKCNLA_03232.
- magnesium(2+) [periplasm] -> magnesium(2+) [cytosol]. magnesium (+2) transport in via diffusion, encoded by EBJKCNLA_03766.
- ATP(4-) [cytosol] + H2O [cytosol] + selenate [periplasm] -> ADP(3-) [cytosol] + hydron [cytosol] + phosphate [cytosol] + selenate [cytosol]. selenatenate transport via ABC system (periplasm), encoded by (EBJKCNLA_00362 and EBJKCNLA_00363 and EBJKCNLA_00360 and EBJKCNLA_00361) or (EBJKCNLA_00362 and EBJKCNLA_00363 and EBJKCNLA_03650 and EBJKCNLA_00361).
- menaquinol-8 + selenate -> H2O + menaquinone-8 + selenite(2-) in the cytosol. selenate reductase, encoded by EBJKCNLA_01292 and EBJKCNLA_01291 and EBJKCNLA_01293 and EBJKCNLA_01294.
- chloride [periplasm] -> chloride [cytosol]. chloride ion transport in via diffusion (periplasm), encoded by EBJKCNLA_01289.
- phosphate [cytosol] -> phosphate [periplasm]. phosphate export via facillated diffusion (periplasm), encoded by EBJKCNLA_03541.
- acetyl-CoA(4-) + (aminomethyl)phosphonate(1-) -> (acetamidomethyl)phosphonate(1-) + coenzyme A(4-) in the cytosol. aminoalkylphosphonate N-acetyltransferase, encoded by EBJKCNLA_03461.
- ATP(4-) [cytosol] + H2O [cytosol] + selenite(2-) [periplasm] -> ADP(3-) [cytosol] + hydron [cytosol] + phosphate [cytosol] + selenite(2-) [cytosol]. selenite ABC transporter (periplasm), encoded by (EBJKCNLA_00362 and EBJKCNLA_00363 and EBJKCNLA_00360 and EBJKCNLA_00361) or (EBJKCNLA_00362 and EBJKCNLA_00363 and EBJKCNLA_03650 and EBJKCNLA_00361).
- dioxygen [periplasm] <-> dioxygen [cytosol]. o2 transport via diffusion (periplasm), spontaneous (no gene).
- hydrogen sulfide + 2 dioxygen -> 2 hydron + sulfate in the cytosol. Hydrogen sulfide oxidation, no gene assigned.
- nitric oxide [periplasm] <-> nitric oxide [cytosol]. NO transport (diffusion), spontaneous (no gene).
- dinitrogen oxide [periplasm] <-> dinitrogen oxide [cytosol]. nitrious oxide transport (diffusion), spontaneous (no gene).
- sulfur dioxide [periplasm] <-> sulfur dioxide [cytosol]. SO2 transport via diffusion (periplasm), spontaneous (no gene).